cis-genanyl-CoA degradation in an organism or community that the file does not name
Subsystem of Clostridium_sp_M62 (aitorres2/Analysis-of-Metabolic-Interactions-in-a-Synthetic-Consortium-Including-Butyrogenic-Gut-Microbes), a genome-scale metabolic model of an organism or community that the file does not name. It holds 3 reactions.

reaction | equation | compartment | EC | gene rule | PMID
Acetate:CoA ligase (AMP-forming) | ATP + CoA + Acetate -> PPi + H+ + AMP + Acetyl-CoA | cytosol | 6.2.1.1 | - | -
ATP:acetate adenylyltransferase | ATP + Acetate -> PPi + Acetyl adenylate | cytosol | 6.2.1.1 | - | -
acetyl adenylate:CoA acetyltransferase | CoA + Acetyl adenylate -> H+ + AMP + Acetyl-CoA | cytosol | 6.2.1.1 | - | -